AGORA2 Staphylococcus aureus A9299: Glyoxylate and dicarboxylate metabolism
Organism: Staphylococcus aureus A9299
7 reactions and 9 genes.

- Formate + NAD+ → CO2 + NADH in the cytosol. Formate Dehydrogenase (EC 1.2.1.2), encoded by SAKG_RS17090 or SAKG_RS14785 or SAKG_RS17235.
- CO2 + glycolaldehyde → H+ + 3-hydroxypyruvate in the cytosol. Glycoaldehyde:CO2 ligase (EC 4.1.1.40), no gene assigned.
- Oxidized ferredoxin + 2 L-glutamate ⇌ 2-Oxoglutarate + Reduced ferredoxin + L-glutamine in the cytosol. glu-L[c]:ferredoxin oxidoreductase (transaminating) (EC 1.4.7.1), encoded by SAKG_RS16350.
- glyoxylate + H2O + NAD+ → 2 H+ + NADH + oxalate(2-) in the cytosol. Glyoxylate Oxidase, encoded by SAKG_RS06495 or SAKG_RS07810.
- glyoxylate + H+ + NADH → glycolate + NAD+ in the cytosol. Glycolate dehydrogenase (NAD) (EC 1.1.1.26), encoded by (SAKG_RS17115 or SAKG_RS10045) and (SAKG_RS17115 or SAKG_RS10045).
- glyoxylate + H+ + NADPH → glycolate + NADP+ in the cytosol. Glycolate Dehydrogenase (NADP) (EC 1.1.1.79), encoded by (SAKG_RS10045 or SAKG_RS17115) and (SAKG_RS17115 or SAKG_RS10045).
- 2-phosphonatoglycolate(3-) + H2O → glycolate + phosphate in the cytosol. Phosphoglycolate Phosphatase (EC 3.1.3.18), encoded by SAKG_RS17035.

Genes: SAKG_RS17090, SAKG_RS14785, SAKG_RS17235, SAKG_RS16350, SAKG_RS06495, SAKG_RS07810, SAKG_RS17115, SAKG_RS10045, SAKG_RS17035